Fatty Acid Metabolism in Hippea maritima DSM 10411
Subsystem of KBase model GCF_000194135.1, a genome-scale metabolic model of Hippea maritima DSM 10411. It holds 3 reactions.
The model file names no subsystems; reactions are grouped by the subsystem or pathway that their identifiers have in BiGG, VMH, KEGG or MetaCyc, so a group may be only a fragment of its pathway.

1. stearoyl-CoA desaturase (n-C18:0CoA -> n-C18:1CoA)
   2 H2O + NADP + Octadecenoyl-CoA -> NADPH + O2 + 2 H+ + strcoa  (cytosol)

2. Fatty acid oxidation (n-C16:1)
   7 NADH + PPi + AMP + 8 Acetyl-CoA + 2 H+ + 6 FADH2 -> 7 H2O + ATP + 7 NAD + 8 CoA + 6 FAD + hexadecenoate  (cytosol)

3. fatty acid synthase (n-C16:1)
   3 H2O + 3 NADP + CoA + CO2 + hexadecenoate -> 3 NADPH + O2 + 4 H+ + Malonyl-CoA + Myristic acid  (cytosol)